Transport, periplasmatic in Escherichia coli P0301867 3 (part 5 of 6)
Subsystem of AGORA2 Escherichia coli P0301867 3, a genome-scale metabolic model of Escherichia coli P0301867 3, version 2.01. It holds 1143 reactions.

762. Menaquinone Secretion/ Uptake (Menaquinone 8), periplasmatic (MK8tpp)
   Menaquinone 8 [cytosol] <=> Menaquinone 8 [periplasm]

763. Menaquinone 8 diffusion extracellular to periplasm (MQN8tex)
   Menaquinone 8 [extracellular space] <=> Menaquinone 8 [periplasm]

764. Mn2+ diffusion extracellular to periplasm (MN2tex)
   Mn2+ [extracellular space] <=> Mn2+ [periplasm]

765. manganese transport in via proton symport, periplasmatic (MNt2pp)
   proton [periplasm] + Mn2+ [periplasm] => proton [cytosol] + Mn2+ [cytosol]

766. D-Mannitol diffusion extracellular to periplasm (MNLtex)
   D-Mannitol [extracellular space] <=> D-Mannitol [periplasm]

767. mannitol transport via PEP:Pyr PTS, periplasmatic (MNLptspp)
   D-Mannitol [periplasm] + Phosphoenolpyruvate [cytosol] => D-Mannitol 1-phosphate [cytosol] + Pyruvate [cytosol]

768. 3-(n-Morpholino)Propanesulfonic Acid diffusion extracellular to periplasm (MOPStex)
   3-(n-Morpholino)Propanesulfonic Acid [extracellular space] <=> 3-(n-Morpholino)Propanesulfonic Acid [periplasm]

769. MOPS transport via ABC system, periplasmatic (MOPSabcpp)
   ATP [cytosol] + Water [cytosol] + 3-(n-Morpholino)Propanesulfonic Acid [periplasm] => ADP [cytosol] + proton [cytosol] + 3-(n-Morpholino)Propanesulfonic Acid [cytosol] + hydrogenphosphate [cytosol]

770. Menaquinone 7 secretion, periplasmatic (MQN7tepp)
   Menaquinone 7 [cytosol] => Menaquinone 7 [periplasm]

771. Menaquinone 7 diffusion extracellular to periplasm (MQN7tex)
   Menaquinone 7 [extracellular space] <=> Menaquinone 7 [periplasm]

772. Morphine 3-Glucuronide diffusion extracellular to periplasm (MRPHN_3GLCtex)
   Morphine 3-Glucuronide [extracellular space] <=> Morphine 3-Glucuronide [periplasm]

773. Glucuronate transport in via proton symport Morphine 3-Glucuronide, periplasmatic (MRPHN_3GLCt2pp)
   proton [periplasm] + Morphine 3-Glucuronide [periplasm] => proton [cytosol] + Morphine 3-Glucuronide [cytosol]

774. Morphine 6-Glucuronide diffusion extracellular to periplasm (MRPHN_6GLCtex)
   Morphine 6-Glucuronide [extracellular space] <=> Morphine 6-Glucuronide [periplasm]

775. Glucuronate transport in via proton symport Morphine 6-Glucuronide, periplasmatic (MRPHN_6GLCt2pp)
   proton [periplasm] + Morphine 6-Glucuronide [periplasm] => proton [cytosol] + Morphine 6-Glucuronide [cytosol]

776. beta-glucuronidase reaction product export Morphine, periplasmatic (MRPHNtepp)
   Morphine [cytosol] => Morphine [periplasm]

777. Morphine diffusion extracellular to periplasm (MRPHNtex)
   Morphine [extracellular space] <=> Morphine [periplasm]

778. methanesulfonate diffusion extracellular to periplasm (MSO3tex)
   methanesulfonate [extracellular space] <=> methanesulfonate [periplasm]

779. methanesulfonate transport via ABC system (periplasm), periplasmatic (MSO3abcpp)
   ATP [cytosol] + Water [cytosol] + methanesulfonate [periplasm] => ADP [cytosol] + proton [cytosol] + methanesulfonate [cytosol] + hydrogenphosphate [cytosol]

780. Transport of Thf, Extracellular , periplasmatic (MTHFTepp)
   5-Methyltetrahydrofolate [cytosol] => 5-Methyltetrahydrofolate [periplasm]

781. Metronidazole Beta-D-Glucuronide diffusion extracellular to periplasm (MTZ_GLCtex)
   Metronidazole Beta-D-Glucuronide [extracellular space] <=> Metronidazole Beta-D-Glucuronide [periplasm]

782. Glucuronate transport in via proton symport Metronidazole Beta-D-Glucuronide, periplasmatic (MTZ_GLCt2pp)
   proton [periplasm] + Metronidazole Beta-D-Glucuronide [periplasm] => proton [cytosol] + Metronidazole Beta-D-Glucuronide [cytosol]

783. beta-glucuronidase reaction product export Metronidazole, periplasmatic (MTZtepp)
   Metronidazole [cytosol] => Metronidazole [periplasm]

784. Metronidazole diffusion extracellular to periplasm (MTZtex)
   Metronidazole [extracellular space] <=> Metronidazole [periplasm]

785. Sodium diffusion extracellular to periplasm (NA1tex)
   Sodium [extracellular space] <=> Sodium [periplasm]

786. Nicotinic acid transport by proton symport reversible, periplasmatic (NACt2rpp)
   proton [cytosol] + Nicotinate [cytosol] <=> proton [periplasm] + Nicotinate [periplasm]

787. Nicotinate diffusion extracellular to periplasm (NACtex)
   Nicotinate [extracellular space] <=> Nicotinate [periplasm]

788. Sodium Proton Antiporter (H:Na Is 1:1), periplasmatic (NAt3_1pp)
   proton [periplasm] + Sodium [cytosol] <=> proton [cytosol] + Sodium [periplasm]

789. Nicotinamide transport by proton symport reversible, periplasmatic (NCAMt2rpp)
   proton [cytosol] + Nicotinamide [cytosol] <=> proton [periplasm] + Nicotinamide [periplasm]

790. Nicotinamide diffusion extracellular to periplasm (NCAMtex)
   Nicotinamide [extracellular space] <=> Nicotinamide [periplasm]

791. Nitrosochloramphenicol diffusion extracellular to periplasm (NCHLPHNCLtex)
   Nitrosochloramphenicol [extracellular space] <=> Nitrosochloramphenicol [periplasm]

792. Transport of Ammonium ion, periplasmatic (NH4tbpp)
   Ammonium [periplasm] <=> Ammonium [cytosol]

793. Ammonium diffusion extracellular to periplasm (NH4tex)
   Ammonium [extracellular space] <=> Ammonium [periplasm]

794. NMN diffusion extracellular to periplasm (NMNtex)
   NMN [extracellular space] <=> NMN [periplasm]

795. NMN permease, periplasmatic (NMNPpp)
   NMN [periplasm] => NMN [cytosol]

796. Nitrite diffusion extracellular to periplasm (NO2tex)
   Nitrite [extracellular space] <=> Nitrite [periplasm]

797. nitrite transport in via proton symport, irreversible, periplasmatic (NO2t2pp)
   proton [periplasm] + Nitrite [periplasm] => proton [cytosol] + Nitrite [cytosol]

798. nitrate transport in via nitrite antiport, periplasmatic (NO3t7pp)
   Nitrite [cytosol] + Nitrate [periplasm] => Nitrite [periplasm] + Nitrate [cytosol]

799. Nitrate diffusion extracellular to periplasm (NO3tex)
   Nitrate [extracellular space] <=> Nitrate [periplasm]

800. nitrate transport via ABC system, periplasmatic (NO3abcpp), EC 3.6.3.26
   ATP [cytosol] + Water [cytosol] + Nitrate [periplasm] => ADP [cytosol] + proton [cytosol] + Nitrate [cytosol] + hydrogenphosphate [cytosol]

801. Nisoldipine (M5) Glucuronide diffusion extracellular to periplasm (NSLDP_M5_GLCtex)
   Nisoldipine (M5) Glucuronide [extracellular space] <=> Nisoldipine (M5) Glucuronide [periplasm]

802. Glucuronate transport in via proton symport Nisoldipine (M5) Glucuronide, periplasmatic (NSLDP_M5_GLCt2pp)
   proton [periplasm] + Nisoldipine (M5) Glucuronide [periplasm] => proton [cytosol] + Nisoldipine (M5) Glucuronide [cytosol]

803. beta-glucuronidase reaction product export Nisoldipine (M5), periplasmatic (NSLDP_M5tepp)
   Nisoldipine (M5) [cytosol] => Nisoldipine (M5) [periplasm]

804. Nisoldipine (M5) diffusion extracellular to periplasm (NSLDP_M5tex)
   Nisoldipine (M5) [extracellular space] <=> Nisoldipine (M5) [periplasm]

805. Norverapamil Glucuronide diffusion extracellular to periplasm (NVERP_GLCtex)
   Norverapamil Glucuronide [extracellular space] <=> Norverapamil Glucuronide [periplasm]

806. Glucuronate transport in via proton symport Norverapamil Glucuronide, periplasmatic (NVERP_GLCt2pp)
   proton [periplasm] + Norverapamil Glucuronide [periplasm] => proton [cytosol] + Norverapamil Glucuronide [cytosol]

807. Norverapamil diffusion extracellular to periplasm (NVERPtex)
   Norverapamil [extracellular space] <=> Norverapamil [periplasm]

808. Nitrazepam, Benzalin, Neozepam diffusion extracellular to periplasm (NZPtex)
   Nitrazepam, Benzalin, Neozepam [extracellular space] <=> Nitrazepam, Benzalin, Neozepam [periplasm]

809. N-Hydroxylated Phenacetin Glucuronide diffusion extracellular to periplasm (N_OH_PHTN_GLCtex)
   N-Hydroxylated Phenacetin Glucuronide [extracellular space] <=> N-Hydroxylated Phenacetin Glucuronide [periplasm]

810. Glucuronate transport in via proton symport N-Hydroxylated Phenacetin Glucuronide, periplasmatic (N_OH_PHTN_GLCt2pp)
   N-Hydroxylated Phenacetin Glucuronide [periplasm] + proton [periplasm] => N-Hydroxylated Phenacetin Glucuronide [cytosol] + proton [cytosol]

811. beta-glucuronidase reaction product export N-Hydroxylated Phenacetin, periplasmatic (N_OH_PHTNtepp)
   N-Hydroxylated Phenacetin [cytosol] => N-Hydroxylated Phenacetin [periplasm]

812. N-Hydroxylated Phenacetin diffusion extracellular to periplasm (N_OH_PHTNtex)
   N-Hydroxylated Phenacetin [extracellular space] <=> N-Hydroxylated Phenacetin [periplasm]

813. O2 transport in via diffusion, periplasmatic (O2t5ipp)
   O2 [periplasm] => O2 [cytosol]

814. O2 diffusion extracellular to periplasm (O2tex)
   O2 [extracellular space] <=> O2 [periplasm]

815. octadecanoate (n-C18:0) diffusion extracellular to periplasm (OCDCAtex)
   octadecanoate (n-C18:0) [extracellular space] <=> octadecanoate (n-C18:0) [periplasm]

816. Octadecanoate transport via proton symport, periplasmatic (OCDCAt2pp)
   proton [periplasm] + octadecanoate (n-C18:0) [periplasm] => proton [cytosol] + octadecanoate (n-C18:0) [cytosol]

817. O-Desmethylepigalantamine Glucuronide diffusion extracellular to periplasm (ODSM_EGLTMN_GLCtex)
   O-Desmethylepigalantamine Glucuronide [extracellular space] <=> O-Desmethylepigalantamine Glucuronide [periplasm]

818. Glucuronate transport in via proton symport O-Desmethylepigalantamine Glucuronide, periplasmatic (ODSM_EGLTMN_GLCt2pp)
   proton [periplasm] + O-Desmethylepigalantamine Glucuronide [periplasm] => proton [cytosol] + O-Desmethylepigalantamine Glucuronide [cytosol]

819. beta-glucuronidase reaction product export O-Desmethylepigalantamine, periplasmatic (ODSM_EGLTMNtepp)
   O-Desmethylepigalantamine [cytosol] => O-Desmethylepigalantamine [periplasm]

820. O-Desmethylepigalantamine diffusion extracellular to periplasm (ODSM_EGLTMNtex)
   O-Desmethylepigalantamine [extracellular space] <=> O-Desmethylepigalantamine [periplasm]

821. O-Desmethylgalantamine Glucuronide diffusion extracellular to periplasm (ODSM_GLTMN_GLCtex)
   O-Desmethylgalantamine Glucuronide [extracellular space] <=> O-Desmethylgalantamine Glucuronide [periplasm]

822. Glucuronate transport in via proton symport O-Desmethylgalantamine Glucuronide, periplasmatic (ODSM_GLTMN_GLCt2pp)
   proton [periplasm] + O-Desmethylgalantamine Glucuronide [periplasm] => proton [cytosol] + O-Desmethylgalantamine Glucuronide [cytosol]

823. beta-glucuronidase reaction product export O-Desmethylgalantamine, periplasmatic (ODSM_GLTMNtepp)
   O-Desmethylgalantamine [cytosol] => O-Desmethylgalantamine [periplasm]

824. O-Desmethylgalantamine diffusion extracellular to periplasm (ODSM_GLTMNtex)
   O-Desmethylgalantamine [extracellular space] <=> O-Desmethylgalantamine [periplasm]

825. Etravarine Monohydroxylated Glucuronide (M7) diffusion extracellular to periplasm (OH_ETR_GLCtex)
   Etravarine Monohydroxylated Glucuronide (M7) [extracellular space] <=> Etravarine Monohydroxylated Glucuronide (M7) [periplasm]

826. Glucuronate transport in via proton symport Etravarine Monohydroxylated Glucuronide (M7), periplasmatic (OH_ETR_GLCt2pp)
   proton [periplasm] + Etravarine Monohydroxylated Glucuronide (M7) [periplasm] => proton [cytosol] + Etravarine Monohydroxylated Glucuronide (M7) [cytosol]

827. beta-glucuronidase reaction product export Etravarine Monohydroxylated (M1  M2  M3), periplasmatic (OH_ETRtepp)
   Etravarine Monohydroxylated (M1, M2, M3) [cytosol] => Etravarine Monohydroxylated (M1, M2, M3) [periplasm]

828. Etravarine Monohydroxylated (M1, M2, M3) diffusion extracellular to periplasm (OH_ETRtex)
   Etravarine Monohydroxylated (M1, M2, M3) [extracellular space] <=> Etravarine Monohydroxylated (M1, M2, M3) [periplasm]

829. Phenobarbital O-Glucuronide diffusion extracellular to periplasm (OH_PBL_GLCtex)
   Phenobarbital O-Glucuronide [extracellular space] <=> Phenobarbital O-Glucuronide [periplasm]

830. Glucuronate transport in via proton symport Phenobarbital O-Glucuronide, periplasmatic (OH_PBL_GLCt2pp)
   proton [periplasm] + Phenobarbital O-Glucuronide [periplasm] => proton [cytosol] + Phenobarbital O-Glucuronide [cytosol]

831. beta-glucuronidase reaction product export P-Hydroxyphenobarbital, periplasmatic (OH_PBLtepp)
   P-Hydroxyphenobarbital [cytosol] => P-Hydroxyphenobarbital [periplasm]

832. P-Hydroxyphenobarbital diffusion extracellular to periplasm (OH_PBLtex)
   P-Hydroxyphenobarbital [extracellular space] <=> P-Hydroxyphenobarbital [periplasm]

833. phenylacetate diffusion extracellular to periplasm (PACtex)
   phenylacetate [extracellular space] <=> phenylacetate [periplasm]

834. phenylacetate transport in via proton symporter, periplasmatic (PACt2rpp)
   proton [periplasm] + phenylacetate [periplasm] <=> proton [cytosol] + phenylacetate [cytosol]

835. Lead diffusion extracellular to periplasm (PBtex)
   Lead [extracellular space] <=> Lead [periplasm]

836. Lead (Pb+2) ABC transporter, periplasmatic (PBtpp)
   ATP [cytosol] + Water [cytosol] + Lead [cytosol] => ADP [cytosol] + proton [cytosol] + Lead [periplasm] + hydrogenphosphate [cytosol]

837. p-Cresol diffusion extracellular to periplasm (PCRESOLtex)
   p-Cresol [extracellular space] <=> p-Cresol [periplasm]

838. p-cresol transport via proton symport, periplasmatic (PCRESOLt2rpp)
   proton [periplasm] + p-Cresol [periplasm] <=> proton [cytosol] + p-Cresol [cytosol]

839. Protoheme diffusion extracellular to periplasm (PHEMEtex)
   Protoheme [extracellular space] <=> Protoheme [periplasm]

840. Heme transport via ABC system, periplasmatic (HEMEtipp)
   ATP [cytosol] + Water [cytosol] + Protoheme [periplasm] => ADP [cytosol] + proton [cytosol] + Protoheme [cytosol] + hydrogenphosphate [cytosol]

841. L-phenylalanine diffusion extracellular to periplasm (PHE_Ltex)
   L-phenylalanine [extracellular space] <=> L-phenylalanine [periplasm]

842. L-phenylalanine transport via proton symport, periplasmatic (PHEt2pp)
   proton [periplasm] + L-phenylalanine [periplasm] => proton [cytosol] + L-phenylalanine [cytosol]

843. Transport of L-Phenylalanine  via Diffusion, periplasmatic (PHEtecpp)
   L-phenylalanine [periplasm] <=> L-phenylalanine [cytosol]

844. 3-(3-Hydroxyphenyl)Propionate Glucuronide diffusion extracellular to periplasm (PHPPA_GLCtex)
   3-(3-Hydroxyphenyl)Propionate Glucuronide [extracellular space] <=> 3-(3-Hydroxyphenyl)Propionate Glucuronide [periplasm]

845. Glucuronate transport in via proton symport 3-(3-Hydroxyphenyl)Propionate Glucuronide, periplasmatic (PHPPA_GLCt2pp)
   proton [periplasm] + 3-(3-Hydroxyphenyl)Propionate Glucuronide [periplasm] => proton [cytosol] + 3-(3-Hydroxyphenyl)Propionate Glucuronide [cytosol]

846. beta-glucuronidase reaction product export 3-(3-hydroxyphenyl)propionate, periplasmatic (PHPPAtepp)
   p-hydroxyphenylpropionic acid [cytosol] => p-hydroxyphenylpropionic acid [periplasm]

847. p-hydroxyphenylpropionic acid diffusion extracellular to periplasm (PHPPAtex)
   p-hydroxyphenylpropionic acid [extracellular space] <=> p-hydroxyphenylpropionic acid [periplasm]

848. Phenacetin Glucuronide diffusion extracellular to periplasm (PHTN_GLCtex)
   Phenacetin Glucuronide [extracellular space] <=> Phenacetin Glucuronide [periplasm]

849. Glucuronate transport in via proton symport Phenacetin Glucuronide, periplasmatic (PHTN_GLCt2pp)
   proton [periplasm] + Phenacetin Glucuronide [periplasm] => proton [cytosol] + Phenacetin Glucuronide [cytosol]

850. Pimelate diffusion extracellular to periplasm (PIMEtex)
   Pimelate [extracellular space] <=> Pimelate [periplasm]

851. pimelate transport via diffusion, reversible, periplasmatic (PIMEtrpp)
   Pimelate [periplasm] <=> Pimelate [cytosol]

852. phosphate transport via ABC system, periplasmatic (PIabcpp)
   ATP [cytosol] + Water [cytosol] + hydrogenphosphate [periplasm] => ADP [cytosol] + proton [cytosol] + 2 hydrogenphosphate [cytosol]

853. PIt6b irreversible, periplasmatic (PIt6bipp)
   proton [periplasm] + hydrogenphosphate [periplasm] => proton [cytosol] + hydrogenphosphate [cytosol]

854. PIt7ir, periplasmatic (PIt7irpp)
   3 Sodium [periplasm] + hydrogenphosphate [periplasm] => 3 Sodium [cytosol] + hydrogenphosphate [cytosol]

855. hydrogenphosphate diffusion extracellular to periplasm (PItex)
   hydrogenphosphate [extracellular space] <=> hydrogenphosphate [periplasm]

856. (R)-Pantothenate diffusion extracellular to periplasm (PNTO_Rtex)
   (R)-Pantothenate [extracellular space] <=> (R)-Pantothenate [periplasm]

857. Pantothenate sodium symporter, periplasmatic (PNTOt4pp)
   Sodium [periplasm] + (R)-Pantothenate [periplasm] => Sodium [cytosol] + (R)-Pantothenate [cytosol]

858. Propionate transport via proton symport reversible, periplasmatic (PPAt2rpp)
   proton [cytosol] + Propionate [cytosol] <=> proton [periplasm] + Propionate [periplasm]

859. propionate diffusion extracellular to periplasm (PPAtex)
   Propionate [extracellular space] <=> Propionate [periplasm]

860. Diphosphate export via proton symport, periplasmatic (PPIt2epp)
   proton [cytosol] + Diphosphate [cytosol] => proton [periplasm] + Diphosphate [periplasm]

861. Diphosphate diffusion extracellular to periplasm (PPItex)
   Diphosphate [extracellular space] <=> Diphosphate [periplasm]

862. Phenylpropanoate diffusion extracellular to periplasm (PPPNtex)
   Phenylpropanoate [extracellular space] <=> Phenylpropanoate [periplasm]

863. 3-phenylpropionate transport via proton symport, reversible, periplasmatic (PPPNt2rpp)
   proton [periplasm] + Phenylpropanoate [periplasm] <=> proton [cytosol] + Phenylpropanoate [cytosol]

864. Probenecid Acyl Beta-D-Glucuronide diffusion extracellular to periplasm (PROB_GLCtex)
   Probenecid Acyl Beta-D-Glucuronide [extracellular space] <=> Probenecid Acyl Beta-D-Glucuronide [periplasm]

865. Glucuronate transport in via proton symport Probenecid Acyl Beta-D-Glucuronide, periplasmatic (PROB_GLCt2pp)
   proton [periplasm] + Probenecid Acyl Beta-D-Glucuronide [periplasm] => proton [cytosol] + Probenecid Acyl Beta-D-Glucuronide [cytosol]

866. beta-glucuronidase reaction product export Probenecid, periplasmatic (PROBtepp)
   Probenecid [cytosol] => Probenecid [periplasm]

867. Probenecid diffusion extracellular to periplasm (PROBtex)
   Probenecid [extracellular space] <=> Probenecid [periplasm]

868. Prontosil Glucuronide diffusion extracellular to periplasm (PRONT_GLCtex)
   Prontosil Glucuronide [extracellular space] <=> Prontosil Glucuronide [periplasm]

869. Glucuronate transport in via proton symport Prontosil Glucuronide, periplasmatic (PRONT_GLCt2pp)
   proton [periplasm] + Prontosil Glucuronide [periplasm] => proton [cytosol] + Prontosil Glucuronide [cytosol]

870. beta-glucuronidase reaction product export Prontosil, periplasmatic (PRONTtepp)
   Prontosil [cytosol] => Prontosil [periplasm]

871. Prontosil diffusion extracellular to periplasm (PRONTtex)
   Prontosil [extracellular space] <=> Prontosil [periplasm]

872. Propranolol Glucuronide diffusion extracellular to periplasm (PROPL_GLCtex)
   Propranolol Glucuronide [extracellular space] <=> Propranolol Glucuronide [periplasm]

873. Glucuronate transport in via proton symport Propranolol Glucuronide, periplasmatic (PROPL_GLCt2pp)
   proton [periplasm] + Propranolol Glucuronide [periplasm] => proton [cytosol] + Propranolol Glucuronide [cytosol]

874. beta-glucuronidase reaction product export Propranolol, periplasmatic (PROPLtepp)
   Propranolol [cytosol] => Propranolol [periplasm]

875. Propranolol diffusion extracellular to periplasm (PROPLtex)
   Propranolol [extracellular space] <=> Propranolol [periplasm]

876. L-proline diffusion extracellular to periplasm (PRO_Ltex)
   L-proline [extracellular space] <=> L-proline [periplasm]

877. Transport of Proline via Pat4, periplasmatic (PROPAT4tepp)
   L-proline [periplasm] <=> L-proline [cytosol]

878. L-proline transport via ABC system, periplasmatic (PROabcpp)
   ATP [cytosol] + Water [cytosol] + L-proline [periplasm] => ADP [cytosol] + proton [cytosol] + hydrogenphosphate [cytosol] + L-proline [cytosol]

879. L proline transport in via proton symport, periplasmatic (PROt2pp)
   proton [periplasm] + L-proline [periplasm] => proton [cytosol] + L-proline [cytosol]

880. Na+/Proline-L Symporter, periplasmatic (PROt4pp)
   Sodium [periplasm] + L-proline [periplasm] => Sodium [cytosol] + L-proline [cytosol]

881. Paroxetine Mii Glucuronide diffusion extracellular to periplasm (PRX_MII_GLCtex)
   Paroxetine Mii Glucuronide [extracellular space] <=> Paroxetine Mii Glucuronide [periplasm]

882. Glucuronate transport in via proton symport Paroxetine Mii Glucuronide, periplasmatic (PRX_MII_GLCt2pp)
   proton [periplasm] + Paroxetine Mii Glucuronide [periplasm] => proton [cytosol] + Paroxetine Mii Glucuronide [cytosol]

883. beta-glucuronidase reaction product export Paroxetine Mii, periplasmatic (PRX_MIItepp)
   Paroxetine Mii [cytosol] => Paroxetine Mii [periplasm]

884. Paroxetine Mii diffusion extracellular to periplasm (PRX_MIItex)
   Paroxetine Mii [extracellular space] <=> Paroxetine Mii [periplasm]

885. Paroxetine Mi Glucuronide diffusion extracellular to periplasm (PRX_MI_GLCtex)
   Paroxetine Mi Glucuronide [extracellular space] <=> Paroxetine Mi Glucuronide [periplasm]

886. Glucuronate transport in via proton symport Paroxetine Mi Glucuronide, periplasmatic (PRX_MI_GLCt2pp)
   proton [periplasm] + Paroxetine Mi Glucuronide [periplasm] => proton [cytosol] + Paroxetine Mi Glucuronide [cytosol]

887. beta-glucuronidase reaction product export Paroxetine Mi, periplasmatic (PRX_MItepp)
   Paroxetine Mi [cytosol] => Paroxetine Mi [periplasm]

888. Paroxetine Mi diffusion extracellular to periplasm (PRX_MItex)
   Paroxetine Mi [extracellular space] <=> Paroxetine Mi [periplasm]

889. pitavastatin-glucuronide diffusion extracellular to periplasm (PTVSTGLUCtex)
   pitavastatin-glucuronide [extracellular space] <=> pitavastatin-glucuronide [periplasm]

890. Glucuronate transport in via proton symport pitavastatin-glucuronide, periplasmatic (PTVSTGLUCt2pp)
   proton [periplasm] + pitavastatin-glucuronide [periplasm] => proton [cytosol] + pitavastatin-glucuronide [cytosol]

891. beta-glucuronidase reaction product export pitavastatin, periplasmatic (PTVSTtepp)
   pitavastatin [cytosol] => pitavastatin [periplasm]

892. pitavastatin diffusion extracellular to periplasm (PTVSTtex)
   pitavastatin [extracellular space] <=> pitavastatin [periplasm]

893. pravastatin glucuronide diffusion extracellular to periplasm (PVSGLUCtex)
   pravastatin glucuronide [extracellular space] <=> pravastatin glucuronide [periplasm]

894. Glucuronate transport in via proton symport pravastatin glucuronide, periplasmatic (PVSGLUCt2pp)
   proton [periplasm] + pravastatin glucuronide [periplasm] => proton [cytosol] + pravastatin glucuronide [cytosol]

895. beta-glucuronidase reaction product export pravastatin, periplasmatic (PVStepp)
   pravastatin [cytosol] => pravastatin [periplasm]

896. pravastatin diffusion extracellular to periplasm (PVStex)
   pravastatin [extracellular space] <=> pravastatin [periplasm]

897. Pyridoxamine diffusion extracellular to periplasm (PYDAMtex)
   Pyridoxamine [extracellular space] <=> Pyridoxamine [periplasm]

898. Pyridoxamine transport via ECF transporter, periplasmatic (PYDAMabcpp)
   ATP [cytosol] + Water [cytosol] + Pyridoxamine [periplasm] => ADP [cytosol] + proton [cytosol] + hydrogenphosphate [cytosol] + Pyridoxamine [cytosol]

899. Pyridoxine diffusion extracellular to periplasm (PYDXNtex)
   Pyridoxine [extracellular space] <=> Pyridoxine [periplasm]

900. Pyridoxine transport via ECF transporter, periplasmatic (PYDXNabcpp)
   ATP [cytosol] + Water [cytosol] + Pyridoxine [periplasm] => ADP [cytosol] + proton [cytosol] + hydrogenphosphate [cytosol] + Pyridoxine [cytosol]

901. Pyridoxal diffusion extracellular to periplasm (PYDXtex)
   Pyridoxal [extracellular space] <=> Pyridoxal [periplasm]

902. Pyridoxal transport via ECF transporter, periplasmatic (PYDXabcpp)
   ATP [cytosol] + Water [cytosol] + Pyridoxal [periplasm] => ADP [cytosol] + proton [cytosol] + hydrogenphosphate [cytosol] + Pyridoxal [cytosol]

903. Ubiquinone-8 diffusion extracellular to periplasm (Q8tex)
   Ubiquinone-8 [extracellular space] <=> Ubiquinone-8 [periplasm]

904. Lactam N-Glucuronide Of R406 diffusion extracellular to periplasm (R406_GLCtex)
   Lactam N-Glucuronide Of R406 [extracellular space] <=> Lactam N-Glucuronide Of R406 [periplasm]

905. Glucuronate transport in via proton symport Lactam N-Glucuronide Of R406, periplasmatic (R406_GLCt2pp)
   proton [periplasm] + Lactam N-Glucuronide Of R406 [periplasm] => proton [cytosol] + Lactam N-Glucuronide Of R406 [cytosol]

906. beta-glucuronidase reaction product export R406, periplasmatic (R406tepp)
   R406 [cytosol] => R406 [periplasm]

907. R406 diffusion extracellular to periplasm (R406tex)
   R406 [extracellular space] <=> R406 [periplasm]

908. Glucuronide R529 diffusion extracellular to periplasm (R529_GLCtex)
   Glucuronide R529 [extracellular space] <=> Glucuronide R529 [periplasm]

909. Glucuronate transport in via proton symport Glucuronide R529, periplasmatic (R529_GLCt2pp)
   proton [periplasm] + Glucuronide R529 [periplasm] => proton [cytosol] + Glucuronide R529 [cytosol]

910. beta-glucuronidase reaction product export R529, periplasmatic (R529tepp)
   R529 [cytosol] => R529 [periplasm]

911. R529 diffusion extracellular to periplasm (R529tex)
   R529 [extracellular space] <=> R529 [periplasm]

912. R788 (Fostamatinib) diffusion extracellular to periplasm (R788tex)
   R788 (Fostamatinib) [extracellular space] <=> R788 (Fostamatinib) [periplasm]

913. regorafenib-N-?î?Ö-glucuronide diffusion extracellular to periplasm (REGFNB_GLCtex)
   regorafenib-N-ß-glucuronide [extracellular space] <=> regorafenib-N-ß-glucuronide [periplasm]

914. Glucuronate transport in via proton symport regorafenib-glucuronide, periplasmatic (REGFNB_GLCt2pp)
   proton [periplasm] + regorafenib-N-ß-glucuronide [periplasm] => proton [cytosol] + regorafenib-N-ß-glucuronide [cytosol]

915. beta-glucuronidase reaction product export regorafenib, periplasmatic (REGFNBtepp)
   Regorafenib [cytosol] => Regorafenib [periplasm]

916. Regorafenib diffusion extracellular to periplasm (REGFNBtex)
   Regorafenib [extracellular space] <=> Regorafenib [periplasm]

917. Repaglinide Acyl-Beta-D-Glucuronide diffusion extracellular to periplasm (REP_GLCtex)
   Repaglinide Acyl-Beta-D-Glucuronide [extracellular space] <=> Repaglinide Acyl-Beta-D-Glucuronide [periplasm]

918. Glucuronate transport in via proton symport Repaglinide Acyl-Beta-D-Glucuronide, periplasmatic (REP_GLCt2pp)
   proton [periplasm] + Repaglinide Acyl-Beta-D-Glucuronide [periplasm] => proton [cytosol] + Repaglinide Acyl-Beta-D-Glucuronide [cytosol]

919. beta-glucuronidase reaction product export Repaglinide, periplasmatic (REPtepp)
   Repaglinide [cytosol] => Repaglinide [periplasm]

920. Repaglinide diffusion extracellular to periplasm (REPtex)
   Repaglinide [extracellular space] <=> Repaglinide [periplasm]

921. Riboflavin diffusion extracellular to periplasm (RIBFLVtex)
   Riboflavin [extracellular space] <=> Riboflavin [periplasm]

922. riboflavin transport in via proton symport reversible, periplasmatic (RIBFLVt2rpp)
   proton [periplasm] + Riboflavin [periplasm] <=> proton [cytosol] + Riboflavin [cytosol]

923. D-ribose diffusion extracellular to periplasm (RIB_Dtex)
   D-ribose [extracellular space] <=> D-ribose [periplasm]

924. D-ribose transport via ABC system, periplasmatic (RIBabcpp), EC 3.6.3.17
   ATP [cytosol] + Water [cytosol] + D-ribose [periplasm] => ADP [cytosol] + proton [cytosol] + hydrogenphosphate [cytosol] + D-ribose [cytosol]

925. D-ribose transport out via ABC system, periplasmatic (RIBABCtepp)
   ATP [cytosol] + Water [cytosol] + D-ribose [cytosol] => ADP [cytosol] + proton [cytosol] + hydrogenphosphate [cytosol] + D-ribose [periplasm]

926. L-Rhamnose diffusion extracellular to periplasm (RMNtex)
   L-Rhamnose [extracellular space] <=> L-Rhamnose [periplasm]

927. L-rhamnose transport via proton symport, periplasmatic (RMNt2pp)
   proton [periplasm] + L-Rhamnose [periplasm] <=> proton [cytosol] + L-Rhamnose [cytosol]

928. SKF 104557 Carbamyl Glucuronide diffusion extracellular to periplasm (RPN_104557_CB_GLCtex)
   SKF 104557 Carbamyl Glucuronide [extracellular space] <=> SKF 104557 Carbamyl Glucuronide [periplasm]

929. Glucuronate transport in via proton symport SKF 104557 Carbamyl Glucuronide, periplasmatic (RPN_104557_CB_GLCt2pp)
   proton [periplasm] + SKF 104557 Carbamyl Glucuronide [periplasm] => proton [cytosol] + SKF 104557 Carbamyl Glucuronide [cytosol]

930. beta-glucuronidase reaction product export SKF 104557  (N-Despropyl Ropinirole), periplasmatic (RPN_104557tepp)
   SKF 104557 (N-Despropyl Ropinirole) [cytosol] => SKF 104557 (N-Despropyl Ropinirole) [periplasm]

931. SKF 104557  (N-Despropyl Ropinirole) diffusion extracellular to periplasm (RPN_104557tex)
   SKF 104557 (N-Despropyl Ropinirole) [extracellular space] <=> SKF 104557 (N-Despropyl Ropinirole) [periplasm]

932. SKF 96990 Glucuronide diffusion extracellular to periplasm (RPN_96990_GLCtex)
   SKF 96990 Glucuronide [extracellular space] <=> SKF 96990 Glucuronide [periplasm]

933. Glucuronate transport in via proton symport SKF 96990 Glucuronide, periplasmatic (RPN_96990_GLCt2pp)
   proton [periplasm] + SKF 96990 Glucuronide [periplasm] => proton [cytosol] + SKF 96990 Glucuronide [cytosol]

934. beta-glucuronidase reaction product export SKF 96990, periplasmatic (RPN_96990tepp)
   SKF 96990 [cytosol] => SKF 96990 [periplasm]

935. SKF 96990 diffusion extracellular to periplasm (RPN_96990tex)
   SKF 96990 [extracellular space] <=> SKF 96990 [periplasm]

936. SKF 89124 Glucuronide diffusion extracellular to periplasm (RPN_OH_GLCtex)
   SKF 89124 Glucuronide [extracellular space] <=> SKF 89124 Glucuronide [periplasm]

937. Glucuronate transport in via proton symport SKF 89124 Glucuronide, periplasmatic (RPN_OH_GLCt2pp)
   proton [periplasm] + SKF 89124 Glucuronide [periplasm] => proton [cytosol] + SKF 89124 Glucuronide [cytosol]

938. beta-glucuronidase reaction product export Hydroxy Ropinirole, periplasmatic (RPN_OHtepp)
   Hydroxy Ropinirole [cytosol] => Hydroxy Ropinirole [periplasm]

939. Hydroxy Ropinirole diffusion extracellular to periplasm (RPN_OHtex)
   Hydroxy Ropinirole [extracellular space] <=> Hydroxy Ropinirole [periplasm]

940. rosuvastatin-glucuronide diffusion extracellular to periplasm (RSVGLUCtex)
   rosuvastatin-glucuronide [extracellular space] <=> rosuvastatin-glucuronide [periplasm]

941. Glucuronate transport in via proton symport rosuvastatin-glucuronide, periplasmatic (RSVGLUCt2pp)
   proton [periplasm] + rosuvastatin-glucuronide [periplasm] => proton [cytosol] + rosuvastatin-glucuronide [cytosol]

942. beta-glucuronidase reaction product export rosuvastatin, periplasmatic (RSVtepp)
   rosuvastatin [cytosol] => rosuvastatin [periplasm]

943. rosuvastatin diffusion extracellular to periplasm (RSVtex)
   rosuvastatin [extracellular space] <=> rosuvastatin [periplasm]

944. R-6-Hydroxywarfarin Glucuronate diffusion extracellular to periplasm (R_6OH_WARF_GLCtex)
   R-6-Hydroxywarfarin Glucuronate [extracellular space] <=> R-6-Hydroxywarfarin Glucuronate [periplasm]

945. Glucuronate transport in via proton symport R-6-Hydroxywarfarin Glucuronate, periplasmatic (R_6OH_WARF_GLCt2pp)
   R-6-Hydroxywarfarin Glucuronate [periplasm] + proton [periplasm] => R-6-Hydroxywarfarin Glucuronate [cytosol] + proton [cytosol]

946. beta-glucuronidase reaction product export R-6-Hydroxywarfarin, periplasmatic (R_6OH_WARFtepp)
   R-6-Hydroxywarfarin [cytosol] => R-6-Hydroxywarfarin [periplasm]

947. R-6-Hydroxywarfarin diffusion extracellular to periplasm (R_6OH_WARFtex)
   R-6-Hydroxywarfarin [extracellular space] <=> R-6-Hydroxywarfarin [periplasm]

948. R-7-Hydroxy Warfarin Glucuronate diffusion extracellular to periplasm (R_7OH_WARF_GLCtex)
   R-7-Hydroxy Warfarin Glucuronate [extracellular space] <=> R-7-Hydroxy Warfarin Glucuronate [periplasm]

949. Glucuronate transport in via proton symport R-7-Hydroxy Warfarin Glucuronate, periplasmatic (R_7OH_WARF_GLCt2pp)
   R-7-Hydroxy Warfarin Glucuronate [periplasm] + proton [periplasm] => R-7-Hydroxy Warfarin Glucuronate [cytosol] + proton [cytosol]

950. beta-glucuronidase reaction product export R-7-Hydroxywarfarin, periplasmatic (R_7OH_WARFtepp)
   R-7-Hydroxywarfarin [cytosol] => R-7-Hydroxywarfarin [periplasm]

951. R-7-Hydroxywarfarin diffusion extracellular to periplasm (R_7OH_WARFtex)
   R-7-Hydroxywarfarin [extracellular space] <=> R-7-Hydroxywarfarin [periplasm]

952. R-8-Hydroxywarfarin Glucuronate diffusion extracellular to periplasm (R_8OH_WARF_GLCtex)
   R-8-Hydroxywarfarin Glucuronate [extracellular space] <=> R-8-Hydroxywarfarin Glucuronate [periplasm]

953. Glucuronate transport in via proton symport R-8-Hydroxywarfarin Glucuronate, periplasmatic (R_8OH_WARF_GLCt2pp)
   R-8-Hydroxywarfarin Glucuronate [periplasm] + proton [periplasm] => R-8-Hydroxywarfarin Glucuronate [cytosol] + proton [cytosol]

954. beta-glucuronidase reaction product export R-8-Hydroxywarfarin, periplasmatic (R_8OH_WARFtepp)
   R-8-Hydroxywarfarin [cytosol] => R-8-Hydroxywarfarin [periplasm]

955. R-8-Hydroxywarfarin diffusion extracellular to periplasm (R_8OH_WARFtex)
   R-8-Hydroxywarfarin [extracellular space] <=> R-8-Hydroxywarfarin [periplasm]

956. Salicin diffusion extracellular to periplasm (SALCNtex)
   Salicin [extracellular space] <=> Salicin [periplasm]

957. salicin transport via PEP:Pyr PTS, periplasmatic (SALCptspp)
   Phosphoenolpyruvate [cytosol] + Salicin [periplasm] => Pyruvate [cytosol] + Salicin 6-phosphate [cytosol]

958. D-glucitol diffusion extracellular to periplasm (SBT_Dtex)
   D-glucitol [extracellular space] <=> D-glucitol [periplasm]

959. D sorbitol transport via PEPPyr PTS, periplasmatic (SBTptspp)
   Phosphoenolpyruvate [cytosol] + D-glucitol [periplasm] => Pyruvate [cytosol] + D-Sorbitol 6-phosphate [cytosol]

960. beta-glucuronidase reaction product export Sb-611855 (Intermediate Of M3), periplasmatic (SB_611855tepp)
   Sb-611855 (Intermediate Of M3) [cytosol] => Sb-611855 (Intermediate Of M3) [periplasm]

961. Sb-611855 (Intermediate Of M3) diffusion extracellular to periplasm (SB_611855tex)
   Sb-611855 (Intermediate Of M3) [extracellular space] <=> Sb-611855 (Intermediate Of M3) [periplasm]